One subsystem of 1423802.4 (emmamglass/ProbioticsAndWomensHealth), a genome-scale metabolic model of Lentilactobacillus senioris DSM 24302 = JCM 17472: 65 reactions and 62 genes.
The model file names no subsystems; reactions are grouped by the subsystem or pathway that their identifiers have in BiGG, VMH, KEGG or MetaCyc, so a group may be only a fragment of its pathway.
The model names genes by KEGG entries, such as aba:Acid345_2395. These are probably homologs, not this organism's own genes.

- ATP → cAMP + PPi + H+ in the cytosol. Adenylate Cyclase, Nucleus (EC 4.6.1.1), encoded by aba:Acid345_2395 or lfs:HFV01_24045 or ter:Tery_3412 or bof:FQV39_14950.
- GTP → cGMP + PPi + H+ in the cytosol. Guanylate Cyclase, Nucleus (EC 4.6.1.1, 4.6.1.2), encoded by aba:Acid345_2395 or lfs:HFV01_24045 or ter:Tery_3412 or bof:FQV39_14950.
- SAICAR ⇌ Fumarate + AICAR in the cytosol. 6-N-(1,2-Dicarboxyethyl)Amp Amp-Lyase (EC 4.3.2.2), encoded by lbr:LVIS_0228.
- Adenylosuccinate ⇌ AMP + Fumarate in the cytosol. 6-N-(1,2-dicarboxyethyl)AMP AMP-lyase (EC 4.3.2.2), encoded by lbr:LVIS_0228.
- ATP + GTP ⇌ AMP + 2 H+ + Guanosine 5'-triphosphate,3'-diphosphate in the cytosol. Gtp Diphosphokinase (EC 2.7.6.5), encoded by lpd:AYR62_11680 or lcu:PL11_009470 or lkf:DNL43_01830.
- Guanosine 5'-triphosphate,3'-diphosphate + H2O → Guanosine 3',5'-bis(diphosphate) + Phosphate + H+ in the cytosol. Guanosine-5'-Triphosphate,3'-Diphosphate Pyrophosphatase (EC 3.6.1.11, 3.6.1.40), encoded by lpar:FAM21731_01830 or tav:G4V39_10830.
- H2O + Guanosine 3',5'-bis(diphosphate) → PPi + GDP in the cytosol. Guanosine-3',5'-bis(diphosphate) 3'-pyrophosphohydrolase (EC 3.1.7.2), encoded by lcu:PL11_009470.
- H2O + ATP → ADP + Phosphate + H+ in the cytosol. 3.6.4.9-RXN (EC 3.6.1.15, 3.6.1.3, 3.6.1.5), encoded by gps:C427_1952 or mana:MAMMFC1_02834 or syl:AWQ21_12955 or saf:SULAZ_1426 or ful:C4N20_00715 or mkn:MKAN_28595 or cmq:B840_02390 or lpt:zj316_0024.
- GDP + trdrd ⇌ H2O + dGDP + trdox in the cytosol. 2'-Deoxyguanosine 5'-diphosphate:oxidized-thioredoxin (EC 1.17.4.1), encoded by jpo:G7058_09485 or lbn:LBUCD034_1509 or lbh:Lbuc_1381.
- dGMP + ATP + H+ ⇌ dGDP + ADP in the cytosol. Dgmp Phosphotransferase (EC 2.7.4.12, 2.7.4.8), encoded by lcu:PL11_008795 or lpar:FAM21731_01586.
- Phosphoenolpyruvate + H+ + dGDP ⇌ Pyruvate + dGTP in the cytosol. dATP:pyruvate O2-phosphotransferase (EC 2.7.1.40), encoded by lcu:PL11_009325.
- GDP + Phosphoenolpyruvate + H+ ⇌ Pyruvate + GTP in the cytosol. GTP:pyruvate 2-O-phosphotransferase (EC 2.7.1.40), encoded by lcu:PL11_009325.
- Phosphoenolpyruvate + H+ + dADP ⇌ dATP + Pyruvate in the cytosol. dATP:pyruvate 2-O-phosphotransferase (EC 2.7.1.40), encoded by lcu:PL11_009325.
- dGTP + H2O → PPi + 2 H+ + dGMP in the cytosol. 2'-Deoxyguanosine 5'-triphosphate diphosphohydrolase (EC 3.6.1.-, 3.6.1.19), encoded by lros:LROSL1_0324 or ntr:B0W44_04475.
- H2O + dGMP → Deoxyguanosine + Phosphate in the cytosol. 2'-Deoxyguanosine 5'-monophosphate phosphohydrolase (EC 3.1.3.5), encoded by bana:BARAN1_0251 or ptb:DER53_02335.
- ADP + trdrd ⇌ dADP + H2O + trdox in the cytosol. 2'-Deoxyadenosine 5'-diphosphate:oxidized-thioredoxin (EC 1.17.4.1), encoded by jpo:G7058_09485 or lbn:LBUCD034_1509 or lbh:Lbuc_1381.
- ATP + H+ + dAMP ⇌ ADP + dADP in the cytosol. Atp:Damp Phosphotransferase (EC 2.7.4.11, 2.7.4.3), encoded by lbn:LBUCD034_1778.
- dITP + H2O → dIMP + PPi + 2 H+ in the cytosol. 2'-Deoxyinosine-5'-triphosphate pyrophosphohydrolase (EC 3.6.1.-, 3.6.1.19), encoded by lros:LROSL1_0324 or ntr:B0W44_04475.
- H2O + GTP → PPi + 2 H+ + GMP in the cytosol. GTP diphosphohydrolase (diphosphate-forming) (EC 3.6.1.19, 3.6.1.8), encoded by lros:LROSL1_0324 or ntr:B0W44_04475.
- GMP + ATP + H+ ⇌ GDP + ADP in the cytosol. Guanylate Kinase (EC 2.7.4.8), encoded by lcu:PL11_008795 or lpar:FAM21731_01586.
- H2O + GMP ⇌ Phosphate + Guanosine in the cytosol. 5'-AMP nucleotidase (EC 3.1.3.5), encoded by bana:BARAN1_0251 or ptb:DER53_02335.
- H2O + Guanosine ⇌ Guanine + beta-D-Ribofuranose in the cytosol. Guanosine ribohydrolase (EC 3.2.2.1), encoded by lcu:PL11_002415 or lri:NCTC12151_01991 or lbh:Lbuc_0117.
- PRPP + Guanine → PPi + H+ + GMP in the cytosol. Diphosphate 5-Phospho-Alpha-D-Ribosyltransferase (EC 2.4.2.22, 2.4.2.7, 2.4.2.8), encoded by avn:Avin_47930 or lcu:PL11_007300 or syf:Synpcc7942_2454 or lcu:PL11_006665 or mey:TM49_20405 or lpar:FAM21731_00142.
- NADPH + 2 H+ + GMP → NADP + NH3 + IMP in the cytosol. Inosine-5'-Phosphate:Nadp+ Oxidoreductase (Aminating) (EC 1.6.6.8, 1.7.1.7), encoded by lre:Lreu_0068.
- IMP + H2O + NAD ⇌ XMP + NADH + H+ in the cytosol. IMP dehydrogenase (EC 1.1.1.205), encoded by nkr:NKOR_08535 or lcu:PL11_001645 or ped:ING2D1G_0605.
- H2O + XMP → Xanthosine + Phosphate in the cytosol. Xanthosine 5'-Phosphate Phosphohydrolase (EC 3.1.3.5), encoded by bana:BARAN1_0251 or ptb:DER53_02335.
- H2O + Xanthosine ⇌ D-Ribose + XAN in the cytosol. RXN0-363 (EC 3.2.2.1, 3.2.2.8), encoded by lcu:PL11_002415 or lbh:Lbuc_0117.
- PRPP + XAN → PPi + H+ + XMP in the cytosol. Xmp:Pyrophosphate Phosphoribosyltransferase (EC 2.4.2.22, 2.4.2.8), encoded by avn:Avin_47930 or lcu:PL11_007300 or lcu:PL11_006665 or mey:TM49_20405.
- ATP + NH3 + XMP → PPi + AMP + 3 H+ + GMP in the cytosol. Gmp Synthetase (EC 6.3.4.1, 6.3.5.2), encoded by lcu:PL11_006145.
- H2O + ATP + L-Glutamine + XMP → PPi + AMP + L-Glutamate + 3 H+ + GMP in the cytosol. GMP synthase (EC 6.3.5.2), encoded by lcu:PL11_006145.
- XAN + Ribose 1-phosphate → Phosphate + Xanthosine in the cytosol. Xanthosine:Orthophosphate Ribosyltransferase (EC 2.4.2.-, 2.4.2.1), encoded by lbn:LBUCD034_1744.
- H2O + IMP ⇌ Inosine + Phosphate in the cytosol. 5'-AMP nucleotidase (EC 3.1.3.5, 3.1.3.99), encoded by bana:BARAN1_0251 or ptb:DER53_02335.
- H2O + Inosine ⇌ HYXN + beta-D-Ribofuranose in the cytosol. Inosinase (EC 3.2.2.1, 3.2.2.2), encoded by lcu:PL11_002415 or lri:NCTC12151_01991 or lbh:Lbuc_0117.
- PRPP + HYXN → PPi + H+ + IMP in the cytosol. Hypoxanthine Phosphoribosyltransferase (EC 2.4.2.8), encoded by lcu:PL11_007300 or mey:TM49_20405.
- GTP + L-Aspartate + IMP → Phosphate + GDP + 2 H+ + Adenylosuccinate in the cytosol. ADENYLOSUCCINATE-SYNTHASE-RXN (EC 6.3.4.4), encoded by lzy:LZ3411_2137.
- HYXN + Ribose 1-phosphate → Phosphate + Inosine in the cytosol. Inosine:Phosphate Alpha-D-Ribosyltransferase (EC 2.4.2.1, 2.4.2.15), encoded by lbn:LBUCD034_1744.
- HYXN + deoxyribose-1-phosphate → Deoxyinosine + Phosphate in the cytosol. Deoxyinosine:orthophosphate ribosyltransferase (EC 2.4.2.1, 2.4.2.4), encoded by lbn:LBUCD034_1744.
- H2O + Adenosine ⇌ Adenine + beta-D-Ribofuranose in the cytosol. N-Ribosyladenine Ribohydrolase (EC 3.2.2.1, 3.2.2.7), encoded by lcu:PL11_002415 or lri:NCTC12151_01991 or lbh:Lbuc_0117.
- PRPP + Adenine → PPi + AMP + H+ in the cytosol. ADENPRIBOSYLTRAN-RXN (EC 2.4.2.7, 2.4.2.8), encoded by lcu:PL11_007300 or syf:Synpcc7942_2454 or mey:TM49_20405 or lpar:FAM21731_00142.
- Phosphate + Adenosine ⇌ Adenine + Ribose 1-phosphate in the cytosol. Purine Nucleoside Phosphorylase (EC 2.4.2.1), encoded by lbn:LBUCD034_1744.
- Adenine + deoxyribose-1-phosphate → Phosphate + Deoxyadenosine in the cytosol. Deoxyadenosine:orthophosphate ribosyltransferase (EC 2.4.2.1), encoded by lbn:LBUCD034_1744.
- Deoxyadenosine + ATP ⇌ dAMP + ADP + H+ in the cytosol. ATP:deoxyadenosine 5'-phosphotransferase (EC 2.7.1.76), encoded by lde:LDBND_2039 or lke:WANG_1497.
- H2O + dAMP → Phosphate + Deoxyadenosine in the cytosol. 2'-Deoxyadenosine 5'-monophosphate phosphohydrolase (EC 3.1.3.5), encoded by bana:BARAN1_0251 or ptb:DER53_02335.
- Guanine + Ribose 1-phosphate → Phosphate + Guanosine in the cytosol. Purine Nucleoside Phosphorylase (EC 2.4.2.1, 2.4.2.15), encoded by lbn:LBUCD034_1744.
- Guanine + deoxyribose-1-phosphate → Phosphate + Deoxyguanosine in the cytosol. Deoxyguanosine:orthophosphate ribosyltransferase (EC 2.4.2.1, 2.4.2.4), encoded by lbn:LBUCD034_1744.
- ITP + H2O → PPi + 2 H+ + IMP in the cytosol. Inosine 5'-triphosphate pyrophosphohydrolase (EC 3.6.1.-, 3.6.1.19, 3.6.1.8), encoded by lros:LROSL1_0324 or ntr:B0W44_04475.
- 2',3'-Cyclic GMP + H2O ⇌ Gp + H+ in the cytosol. 2',3'-Cyclic GMP 3'-nucleotidohydrolase (EC 3.1.4.16), encoded by lko:ABN16_03825 or lpar:FAM21731_00486.
- H2O + Gp → Guanosine + Phosphate in the cytosol. 3'-nucleotidase (GMP) (EC 3.1.3.6), encoded by lko:ABN16_03825 or lpar:FAM21731_00486.
- 2',3'-Cyclic AMP + H2O ⇌ 3'-AMP + H+ in the cytosol. 2',3'-Cyclic AMP 3'-nucleotidohydrolase (EC 3.1.4.16), encoded by lko:ABN16_03825 or lpar:FAM21731_00486.
- H2O + 3'-AMP → Adenosine + Phosphate in the cytosol. 3'-Adenosine monophosphate phosphohydrolase (EC 3.1.3.6), encoded by lko:ABN16_03825 or lpar:FAM21731_00486.
- 5'-Phosphoribosylformylglycinamidine + ATP ⇌ AIR + ADP + Phosphate + H+ in the cytosol. Phosphoribosylformylglycinamidine Cyclo-Ligase (EC 6.3.3.1), encoded by clt:CM240_2724.
- H2CO3 + ATP + AIR → 5-phosphoribosyl-5-carboxyaminoimidazole + ADP + Phosphate + 2 H+ in the cytosol. 5-Amino-1-(5-Phospho-D-Ribosyl)Imidazole:Carbon-Dioxide Ligase (Adp-Forming) (EC 6.3.4.18), encoded by lbh:Lbuc_1690.
- ADP + 2 H+ + Carbamoylphosphate → ATP + CO2 + NH3 in the cytosol. ATP:carbamate phosphotransferase (EC 2.7.2.2), encoded by lbr:LVIS_2023 or lpd:AYR62_15750.
- H2O + AMP → Phosphate + Adenosine in the cytosol. 5'-Nucleotidase (EC 3.1.3.5), encoded by bana:BARAN1_0251 or ptb:DER53_02335.
- PPi + APS → Sulfate + ATP in the cytosol. Sulfate Adenylyltransferase (EC 2.7.7.4), encoded by bcee:V568_102001 or cad:Curi_c25190 or sno:Snov_3279 or ksc:CD178_02331 or nmv:NITMOv2_0338 or bsym:CIT39_26695.
- ATP + APS ⇌ ADP + 3-phosphoadenylylsulfate + H+ in the cytosol. Adenylylsulfate Kinase (EC 2.7.1.25), encoded by bcee:V568_102001 or cad:Curi_c25190 or sno:Snov_3279 or ksc:CD178_02331 or nmv:NITMOv2_0338 or bsym:CIT39_26695.
- 5-Amino-4-imidazolecarboxyamide + PRPP → AICAR + PPi + H+ in the cytosol. 1-(5'-Phosphoribosyl)-5-Amino-4-Imidazolecarboxamide:Pyrophosphate Phosphoribosyltransferase (EC 2.4.2.7), encoded by syf:Synpcc7942_2454 or lpar:FAM21731_00142.
- ADPribose + H2O → AMP + 2 H+ + ribose-5-phosphate in the cytosol. Adp-Ribose Pyrophosphatase (EC 3.6.1.-, 3.6.1.13, 3.6.1.21), encoded by lpar:FAM21731_00213.
- XppppX + H2O → H+ + XMP + XTP in the cytosol. P1,P4-Bis(5'-nucleosyl)-tetraphosphate nucleotidohydrolase (EC 3.6.1.17), encoded by lkf:DNL43_07905.
- XTP + H2O → PPi + 2 H+ + XMP in the cytosol. XTP pyrophosphohydrolase (EC 3.6.1.-, 3.6.1.19, 3.6.1.66), encoded by lros:LROSL1_0324 or ntr:B0W44_04475.
- GppppG + H2O → GTP + H+ + GMP in the cytosol. Bis(5'-Nucleosyl)-Tetraphosphatase (Asymmetrical) (EC 3.6.1.17), encoded by lkf:DNL43_07905.
- ATP + AMP + H+ ⇌ 2 ADP in the cytosol. Adenylokinase (EC 2.7.4.3), encoded by lbn:LBUCD034_1778.
- ATP + APS → Sulfate + H+ + AppppA in the cytosol. APS:ATP adenylyltransferase (EC 2.7.7.53), encoded by cef:CE0265.
- AppppA + H2O ⇌ ATP + AMP + H+ in the cytosol. P1,P4-Bis(5'-Adenosyl)-Tetraphosphate Adenylohydrolase (EC 3.6.1.17, 3.6.1.61), encoded by lkf:DNL43_07905.
- ATP + ADP → Phosphate + H+ + AppppA in the cytosol. ADP:ATP adenylyltransferase (EC 2.7.7.53), encoded by cef:CE0265.

Subsystem: Purine metabolism